Lactobacillus delbrueckii subsp. bulgaricus strain ND04 (Tjmoutinho/Lactobacillus): One carbon pool by folate
Organism: Lactobacillus delbrueckii subsp. bulgaricus
11 reactions and 7 genes.
The model file names no subsystems; reactions are grouped by the subsystem or pathway that their identifiers have in BiGG, VMH, KEGG or MetaCyc, so a group may be only a fragment of its pathway.

reaction | equation | compartment | EC | gene rule | PMID
5-methyltetrahydrofolate:NADP+ oxidoreductase | NADP + 5-Methyltetrahydrofolate ⇌ NADPH + H+ + 5-10-Methylenetetrahydrofolate | cytosol | 1.5.1.20 | 1585_._25_._peg_._1810 | -
5,10-methylenetetrahydrofolate:NADP+ oxidoreductase | NADP + 5-10-Methylenetetrahydrofolate ⇌ NADPH + 5-10-Methenyltetrahydrofolate | cytosol | 1.5.1.5 | 1585_._25_._peg_._1716 and 1585_._25_._peg_._1716 | -
5,10-Methenyltetrahydrofolate 5-hydrolase(decyclizing) | H2O + 5-10-Methenyltetrahydrofolate ⇌ H+ + 10-Formyltetrahydrofolate | cytosol | 3.5.4.9 | 1585_._25_._peg_._127 or (1585_._25_._peg_._1716 and 1585_._25_._peg_._1716) | -
Formate:tetrahydrofolate ligase (ADP-forming) | ATP + Formate + Tetrahydrofolate ⇌ ADP + Phosphate + 10-Formyltetrahydrofolate | cytosol | 6.3.4.3 | 1585_._25_._peg_._127 | -
rxn03005 | 2 H+ + Tetrahydrofolate + N-Formyl-GAR ⇌ H2O + 5-10-Methenyltetrahydrofolate + GAR | cytosol | 2.1.2.2 | 1585_._25_._peg_._1703 | -
S-Aminomethyldihydrolipoylprotein:(6S)-tetrahydrofolate aminomethyltransferase (ammonia-forming) | H2O + 5-10-Methenyltetrahydrofolate ⇌ H+ + 5-Formyltetrahydrofolate | cytosol | 2.1.2.10 | 1585_._25_._peg_._1703 | -
5-Formyltetrahydrofolate:L-glutamate N-formiminotransferase | L-Glutamate + 5-Formyltetrahydrofolate ⇌ H+ + Tetrahydrofolate + N-Formyl-L-glutamate | cytosol | 2.1.2.5 | 1585_._25_._peg_._1730 | -
5,6,7,8-Tetrahydrofolate:NADP+ oxidoreductase | NADP + Tetrahydrofolate ⇌ NADPH + H+ + Dihydrofolate | cytosol | 1.5.1.3 | 1585_._25_._peg_._315 | -
Dihydrofolate:NADP+ oxidoreductase | NADP + Dihydrofolate ⇌ NADPH + H+ + Folate | cytosol | 1.5.1.3 | 1585_._25_._peg_._315 | -
5-Formyltetrahydrofolate cyclo-ligase (ADP-forming) | ATP + 5-Formyltetrahydrofolate → ADP + Phosphate + 5-10-Methenyltetrahydrofolate | cytosol | 6.3.3.2 | 1585_._25_._peg_._1664 | -
5-methyltetrahydrofolate:NAD+ oxidoreductase | NAD + 5-Methyltetrahydrofolate ⇌ NADH + H+ + 5-10-Methylenetetrahydrofolate | cytosol | 1.5.1.20 | 1585_._25_._peg_._1810 | -